A KEGG organism pathway
Organism: Arthrobacter caoxuetaonis (Prokaryotes > Bacteria > Actinomycetota > Arthrobacter)
The steps and any description are KEGG's general ones. This genome's genes are matched to them by orthology.

[Reaction sequence 1]
Step 1: Pyruvate => (S)-2-Acetolactate. (S)-2-Acetolactate + CO2 <=> 2 Pyruvate (R00226, EC 2.2.1.6). Catalysed by acetolactate synthase I/II/III large subunit: NF551_03070, NF551_03125, NF551_10675; acetolactate synthase I/III small subunit: ilvN (NF551_10670).
Step 2: (S)-2-Acetolactate <=> 3-Hydroxy-3-methyl-2-oxobutanoic acid (R05071, EC 1.1.1.86). Catalysed by ketol-acid reductoisomerase: ilvC (NF551_10665).
Step 3: 3-Hydroxy-3-methyl-2-oxobutanoic acid => (R)-2,3-Dihydroxy-3-methylbutanoate. (R)-2,3-Dihydroxy-3-methylbutanoate + NADP+ <=> 3-Hydroxy-3-methyl-2-oxobutanoic acid + NADPH + H+ (R04440, EC 1.1.1.86). Catalysed by ketol-acid reductoisomerase: ilvC.
  Alternative to steps 2-3: (S)-2-Acetolactate => (R)-2,3-Dihydroxy-3-methylbutanoate. (R)-2,3-Dihydroxy-3-methylbutanoate + NADP+ <=> (S)-2-Acetolactate + NADPH + H+ (R04439, EC 1.1.1.86). Catalysed by ketol-acid reductoisomerase: ilvC.
Step 4: (R)-2,3-Dihydroxy-3-methylbutanoate => 3-Methyl-2-oxobutanoic acid. (R)-2,3-Dihydroxy-3-methylbutanoate <=> 3-Methyl-2-oxobutanoic acid + H2O (R04441, EC 4.2.1.9). Catalysed by dihydroxy-acid dehydratase: ilvD (NF551_10680).
Step 5: 3-Methyl-2-oxobutanoic acid <=> L-Valine. L-Valine + 2-Oxoglutarate <=> 3-Methyl-2-oxobutanoic acid + L-Glutamate (R01214, EC 2.6.1.42). Catalysed by branched-chain amino acid aminotransferase: NF551_10605.
Step 6: New starting compound: 2-Oxobutanoate => (S)-2-Aceto-2-hydroxybutanoate. Pyruvate + 2-Oxobutanoate <=> (S)-2-Aceto-2-hydroxybutanoate + CO2 (R08648, EC 2.2.1.6). Catalysed by acetolactate synthase I/II/III large subunit: NF551_03070, NF551_03125, NF551_10675; acetolactate synthase I/III small subunit: ilvN.
Step 7: (S)-2-Aceto-2-hydroxybutanoate <=> (R)-3-Hydroxy-3-methyl-2-oxopentanoate (R05069, EC 1.1.1.86). Catalysed by ketol-acid reductoisomerase: ilvC.
Step 8: (R)-3-Hydroxy-3-methyl-2-oxopentanoate => (R)-2,3-Dihydroxy-3-methylpentanoate. (R)-2,3-Dihydroxy-3-methylpentanoate + NADP+ <=> (R)-3-Hydroxy-3-methyl-2-oxopentanoate + NADPH + H+ (R05068, EC 1.1.1.86). Catalysed by ketol-acid reductoisomerase: ilvC.
Step 9: (R)-2,3-Dihydroxy-3-methylpentanoate => (S)-3-Methyl-2-oxopentanoic acid. (R)-2,3-Dihydroxy-3-methylpentanoate <=> (S)-3-Methyl-2-oxopentanoic acid + H2O (R05070, EC 4.2.1.9). Catalysed by dihydroxy-acid dehydratase: ilvD.
Step 10: (S)-3-Methyl-2-oxopentanoic acid <=> L-Isoleucine. L-Isoleucine + 2-Oxoglutarate <=> (S)-3-Methyl-2-oxopentanoic acid + L-Glutamate (R02199, EC 2.6.1.42). Catalysed by branched-chain amino acid aminotransferase: NF551_10605.

[Reaction sequence 2]
Step 1: L-Aspartate => 4-Phospho-L-aspartate. ATP + L-Aspartate <=> ADP + 4-Phospho-L-aspartate (R00480, EC 2.7.2.4). Catalysed by aspartate kinase: NF551_01105.
Step 2: 4-Phospho-L-aspartate => L-Aspartate 4-semialdehyde. L-Aspartate 4-semialdehyde + Orthophosphate + NADP+ <=> 4-Phospho-L-aspartate + NADPH + H+ (R02291, EC 1.2.1.11). Catalysed by aspartate-semialdehyde dehydrogenase: asd (NF551_13045).
Step 3: L-Aspartate 4-semialdehyde => (2S,4S)-4-Hydroxy-2,3,4,5-tetrahydrodipicolinate. L-Aspartate 4-semialdehyde + Pyruvate <=> (2S,4S)-4-Hydroxy-2,3,4,5-tetrahydrodipicolinate + H2O (R10147, EC 4.3.3.7). Catalysed by 4-hydroxy-tetrahydrodipicolinate synthase: dapA (NF551_01545), dapA (NF551_06025), NF551_16175.
Step 4: (2S,4S)-4-Hydroxy-2,3,4,5-tetrahydrodipicolinate => 2,3,4,5-Tetrahydrodipicolinate. 2,3,4,5-Tetrahydrodipicolinate + NAD+ + H2O <=> (2S,4S)-4-Hydroxy-2,3,4,5-tetrahydrodipicolinate + NADH + H+ (R04198, EC 1.17.1.8). Catalysed by 4-hydroxy-tetrahydrodipicolinate reductase: dapB (NF551_06005). Alternatively: 2,3,4,5-Tetrahydrodipicolinate + NADP+ + H2O <=> (2S,4S)-4-Hydroxy-2,3,4,5-tetrahydrodipicolinate + NADPH + H+ (R04199, EC 1.17.1.8). Catalysed by 4-hydroxy-tetrahydrodipicolinate reductase: dapB.
Step 5: 2,3,4,5-Tetrahydrodipicolinate => N-Succinyl-2-L-amino-6-oxoheptanedioate. Succinyl-CoA + 2,3,4,5-Tetrahydrodipicolinate + H2O <=> CoA + N-Succinyl-2-L-amino-6-oxoheptanedioate (R04365, EC 2.3.1.117). Catalysed by 2,3,4,5-tetrahydropyridine-2,6-dicarboxylate N-succinyltransferase: dapD (NF551_12155).
Step 6: N-Succinyl-2-L-amino-6-oxoheptanedioate => N-Succinyl-LL-2,6-diaminoheptanedioate. N-Succinyl-LL-2,6-diaminoheptanedioate + 2-Oxoglutarate <=> N-Succinyl-2-L-amino-6-oxoheptanedioate + L-Glutamate (R04475, EC 2.6.1.17). Catalysed by acetylornithine/N-succinyldiaminopimelate aminotransferase: NF551_06265; N-succinyldiaminopimelate aminotransferase: NF551_10405.
Step 7: N-Succinyl-LL-2,6-diaminoheptanedioate => LL-2,6-Diaminoheptanedioate. N-Succinyl-LL-2,6-diaminoheptanedioate + H2O <=> Succinate + LL-2,6-Diaminoheptanedioate (R02734, EC 3.5.1.18). Catalysed by succinyl-diaminopimelate desuccinylase: dapE (NF551_12150).
Step 8: LL-2,6-Diaminoheptanedioate <=> meso-2,6-Diaminoheptanedioate (R02735, EC 5.1.1.7). Catalysed by diaminopimelate epimerase: dapF (NF551_06095).
Step 9: meso-2,6-Diaminoheptanedioate => L-Lysine. meso-2,6-Diaminoheptanedioate <=> L-Lysine + CO2 (R00451, EC 4.1.1.20). Catalysed by diaminopimelate decarboxylase: lysA (NF551_11205).

[Reaction sequence 3]
Step 1: 5-Phospho-alpha-D-ribose 1-diphosphate => 1-(5-Phospho-D-ribosyl)-ATP. 1-(5-Phospho-D-ribosyl)-ATP + Diphosphate <=> ATP + 5-Phospho-alpha-D-ribose 1-diphosphate (R01071, EC 2.4.2.17). Catalysed by ATP phosphoribosyltransferase: hisG (NF551_07665).
Step 2: 1-(5-Phospho-D-ribosyl)-ATP => Phosphoribosyl-AMP. 1-(5-Phospho-D-ribosyl)-ATP + H2O <=> Phosphoribosyl-AMP + Diphosphate (R04035, EC 3.6.1.31). Catalysed by phosphoribosyl-ATP pyrophosphohydrolase: NF551_07660.
Step 3: Phosphoribosyl-AMP => 5-(5-Phospho-D-ribosylaminoformimino)-1-(5-phosphoribosyl)-imidazole-4-carboxamide. Phosphoribosyl-AMP + H2O <=> 5-(5-Phospho-D-ribosylaminoformimino)-1-(5-phosphoribosyl)-imidazole-4-carboxamide (R04037, EC 3.5.4.19). Catalysed by phosphoribosyl-AMP cyclohydrolase: hisI (NF551_07685).
Step 4: 5-(5-Phospho-D-ribosylaminoformimino)-1-(5-phosphoribosyl)-imidazole-4-carboxamide <=> N-(5'-Phospho-D-1'-ribulosylformimino)-5-amino-1-(5''-phospho-D-ribosyl)-4-imidazolecarboxamide (R04640, EC 5.3.1.16). Catalysed by phosphoribosyl isomerase A: priA (NF551_06145).
Step 5: N-(5'-Phospho-D-1'-ribulosylformimino)-5-amino-1-(5''-phospho-D-ribosyl)-4-imidazolecarboxamide => D-erythro-1-(Imidazol-4-yl)glycerol 3-phosphate. N-(5'-Phospho-D-1'-ribulosylformimino)-5-amino-1-(5''-phospho-D-ribosyl)-4-imidazolecarboxamide + L-Glutamine <=> D-erythro-1-(Imidazol-4-yl)glycerol 3-phosphate + 1-(5'-Phosphoribosyl)-5-amino-4-imidazolecarboxamide + L-Glutamate (R04558, EC 4.3.2.10). Catalysed by imidazole glycerol-phosphate synthase subunit HisF: hisF (NF551_07670); imidazole glycerol-phosphate synthase subunit HisH: hisH (NF551_06135).
Step 6: D-erythro-1-(Imidazol-4-yl)glycerol 3-phosphate => 3-(Imidazol-4-yl)-2-oxopropyl phosphate. D-erythro-1-(Imidazol-4-yl)glycerol 3-phosphate <=> 3-(Imidazol-4-yl)-2-oxopropyl phosphate + H2O (R03457, EC 4.2.1.19). Catalysed by imidazoleglycerol-phosphate dehydratase: hisB (NF551_06130).
Step 7: 3-(Imidazol-4-yl)-2-oxopropyl phosphate => L-Histidinol phosphate. L-Histidinol phosphate + 2-Oxoglutarate <=> 3-(Imidazol-4-yl)-2-oxopropyl phosphate + L-Glutamate (R03243, EC 2.6.1.9). Catalysed by histidinol-phosphate aminotransferase: NF551_06125, NF551_15915.
Step 8: L-Histidinol phosphate => L-Histidinol. L-Histidinol phosphate + H2O <=> L-Histidinol + Orthophosphate (R03013, EC 3.1.3.15). Catalysed by histidinol-phosphatase: hisN (NF551_11360).
Step 9: L-Histidinol => L-Histidinal. L-Histidinol + NAD+ <=> L-Histidinal + NADH + H+ (R03012, EC 1.1.1.23). Catalysed by histidinol dehydrogenase: hisD (NF551_06830).
Step 10: L-Histidinal => L-Histidine. L-Histidinal + H2O + NAD+ <=> L-Histidine + NADH + H+ (R01163, EC 1.1.1.23). Catalysed by histidinol dehydrogenase: hisD.

[Reaction sequence 4]
Step 1: Phosphoenolpyruvate + D-Erythrose 4-phosphate => 2-Dehydro-3-deoxy-D-arabino-heptonate 7-phosphate. Phosphoenolpyruvate + D-Erythrose 4-phosphate + H2O <=> 2-Dehydro-3-deoxy-D-arabino-heptonate 7-phosphate + Orthophosphate (R01826, EC 2.5.1.54). Catalysed by 3-deoxy-7-phosphoheptulonate synthase: NF551_06685, NF551_13775.
Step 2: 2-Dehydro-3-deoxy-D-arabino-heptonate 7-phosphate => 3-Dehydroquinate. 2-Dehydro-3-deoxy-D-arabino-heptonate 7-phosphate <=> 3-Dehydroquinate + Orthophosphate (R03083, EC 4.2.3.4). Catalysed by 3-dehydroquinate synthase: aroB (NF551_09175).
Step 3: 3-Dehydroquinate => 3-Dehydroshikimate. 3-Dehydroquinate <=> 3-Dehydroshikimate + H2O (R03084, EC 4.2.1.10). Catalysed by 3-dehydroquinate dehydratase II: aroQ (NF551_13955).
Step 4: 3-Dehydroshikimate => Shikimate. Shikimate + NADP+ <=> 3-Dehydroshikimate + NADPH + H+ (R02413, EC 1.1.1.25). Catalysed by shikimate dehydrogenase: NF551_12505.
Step 5: Shikimate => Shikimate 3-phosphate. ATP + Shikimate <=> ADP + Shikimate 3-phosphate (R02412, EC 2.7.1.71). Catalysed by shikimate kinase: NF551_09180.
Step 6: Shikimate 3-phosphate => 5-O-(1-Carboxyvinyl)-3-phosphoshikimate. Phosphoenolpyruvate + Shikimate 3-phosphate <=> Orthophosphate + 5-O-(1-Carboxyvinyl)-3-phosphoshikimate (R03460, EC 2.5.1.19). Catalysed by 3-phosphoshikimate 1-carboxyvinyltransferase: aroA (NF551_11350).
Step 7: 5-O-(1-Carboxyvinyl)-3-phosphoshikimate => Chorismate. 5-O-(1-Carboxyvinyl)-3-phosphoshikimate <=> Chorismate + Orthophosphate (R01714, EC 4.2.3.5). Catalysed by chorismate synthase: aroC (NF551_09185).

[Reaction sequence 5]
Step 1: Glycerone phosphate <=> D-Glyceraldehyde 3-phosphate. D-Glyceraldehyde 3-phosphate <=> Glycerone phosphate (R01015, EC 5.3.1.1). Catalysed by triosephosphate isomerase (TIM): tpiA (NF551_08325).
Step 2: D-Glyceraldehyde 3-phosphate <=> 3-Phospho-D-glyceroyl phosphate. D-Glyceraldehyde 3-phosphate + Orthophosphate + NAD+ <=> 3-Phospho-D-glyceroyl phosphate + NADH + H+ (R01061, EC 1.2.1.12). Catalysed by glyceraldehyde 3-phosphate dehydrogenase (phosphorylating): gap (NF551_07785), gap (NF551_08315), NF551_10080.
Step 3: 3-Phospho-D-glyceroyl phosphate <=> 3-Phospho-D-glycerate. ATP + 3-Phospho-D-glycerate <=> ADP + 3-Phospho-D-glyceroyl phosphate (R01512, EC 2.7.2.3). Catalysed by phosphoglycerate kinase: NF551_08320.
Step 4: 3-Phospho-D-glycerate <=> 2-Phospho-D-glycerate. 2-Phospho-D-glycerate <=> 3-Phospho-D-glycerate (R01518, EC 5.4.2.11). Catalysed by 2,3-bisphosphoglycerate-dependent phosphoglycerate mutase: NF551_02390.
Step 5: 2-Phospho-D-glycerate <=> Phosphoenolpyruvate. 2-Phospho-D-glycerate <=> Phosphoenolpyruvate + H2O (R00658, EC 4.2.1.11). Catalysed by enolase 1/2/3: eno (NF551_04545).
Step 6: Phosphoenolpyruvate => Pyruvate. ATP + Pyruvate <=> ADP + Phosphoenolpyruvate (R00200, EC 2.7.1.40). Catalysed by pyruvate kinase: pyk (NF551_07735).

[Reaction sequence 6]
Step 1: L-Aspartate => 4-Phospho-L-aspartate. Reaction R00480 (NF551_01105), as in step 1 of reaction sequence 2.
Step 2: 4-Phospho-L-aspartate => L-Aspartate 4-semialdehyde. Reaction R02291 (asd), as in step 2 of reaction sequence 2.
Step 3: L-Aspartate 4-semialdehyde => L-Homoserine. L-Homoserine + NAD+ <=> L-Aspartate 4-semialdehyde + NADH + H+ (R01773, EC 1.1.1.3). Catalysed by homoserine dehydrogenase: NF551_11200. Alternatively: L-Homoserine + NADP+ <=> L-Aspartate 4-semialdehyde + NADPH + H+ (R01775, EC 1.1.1.3). Catalysed by homoserine dehydrogenase: NF551_11200.
Step 4: L-Homoserine => O-Phospho-L-homoserine. ATP + L-Homoserine <=> ADP + O-Phospho-L-homoserine (R01771, EC 2.7.1.39). Catalysed by homoserine kinase: thrB (NF551_11190).
Step 5: O-Phospho-L-homoserine => L-Threonine. O-Phospho-L-homoserine + H2O <=> L-Threonine + Orthophosphate (R01466, EC 4.2.3.1). Catalysed by threonine synthase: thrC (NF551_11195).

[Reaction sequence 7]
Step 1: L-Glutamate => N-Acetyl-L-glutamate. Acetyl-CoA + L-Glutamate <=> CoA + N-Acetyl-L-glutamate (R00259, EC 2.3.1.1). Catalysed by amino-acid N-acetyltransferase: NF551_00525; glutamate N-acetyltransferase / amino-acid N-acetyltransferase: argJ (NF551_06255).
Step 2: N-Acetyl-L-glutamate => N-Acetyl-L-glutamate 5-phosphate. ATP + N-Acetyl-L-glutamate <=> ADP + N-Acetyl-L-glutamate 5-phosphate (R02649, EC 2.7.2.8). Catalysed by acetylglutamate kinase: argB (NF551_06260).
Step 3: N-Acetyl-L-glutamate 5-phosphate => N-Acetyl-L-glutamate 5-semialdehyde. N-Acetyl-L-glutamate 5-semialdehyde + Orthophosphate + NADP+ <=> N-Acetyl-L-glutamate 5-phosphate + NADPH + H+ (R03443, EC 1.2.1.38). Catalysed by N-acetyl-gamma-glutamyl-phosphate reductase: argC (NF551_06250).
Step 4: N-Acetyl-L-glutamate 5-semialdehyde => N-Acetylornithine. N-Acetylornithine + 2-Oxoglutarate <=> N-Acetyl-L-glutamate 5-semialdehyde + L-Glutamate (R02283, EC 2.6.1.11). Catalysed by acetylornithine/N-succinyldiaminopimelate aminotransferase: NF551_06265.
Step 5: N-Acetylornithine => L-Ornithine. N-Acetylornithine + L-Glutamate <=> L-Ornithine + N-Acetyl-L-glutamate (R02282, EC 2.3.1.35). Catalysed by glutamate N-acetyltransferase / amino-acid N-acetyltransferase: argJ.

[Reaction sequence 8]
Step 1: D-Fructose 6-phosphate + D-Glyceraldehyde 3-phosphate <=> D-Erythrose 4-phosphate + D-Xylulose 5-phosphate (R01067, EC 2.2.1.1). Catalysed by transketolase: tkt (NF551_08360).
Step 2: D-Erythrose 4-phosphate + D-Fructose 6-phosphate <=> Sedoheptulose 7-phosphate + D-Glyceraldehyde 3-phosphate. Sedoheptulose 7-phosphate + D-Glyceraldehyde 3-phosphate <=> D-Erythrose 4-phosphate + D-Fructose 6-phosphate (R08575, EC 2.2.1.2). Catalysed by transaldolase: tal (NF551_08355).
Step 3: Sedoheptulose 7-phosphate + D-Glyceraldehyde 3-phosphate <=> D-Ribose 5-phosphate + D-Xylulose 5-phosphate (R01641, EC 2.2.1.1). Catalysed by transketolase: tkt.
Step 4: D-Xylulose 5-phosphate <=> D-Ribulose 5-phosphate. D-Ribulose 5-phosphate <=> D-Xylulose 5-phosphate (R01529, EC 5.1.3.1). Catalysed by ribulose-phosphate 3-epimerase: rpe (NF551_07535).
Step 5: D-Ribulose 5-phosphate <=> D-Ribose 5-phosphate. D-Ribose 5-phosphate <=> D-Ribulose 5-phosphate (R01056, EC 5.3.1.6). Catalysed by ribose 5-phosphate isomerase B: NF551_09950.

[Reaction sequence 9]
Step 1: 3-Phospho-D-glycerate <=> 3-Phosphonooxypyruvate. 3-Phospho-D-glycerate + NAD+ <=> 3-Phosphonooxypyruvate + NADH + H+ (R01513, EC 1.1.1.95). Catalysed by D-3-phosphoglycerate dehydrogenase / 2-oxoglutarate reductase: serA (NF551_10660).
Step 2: 3-Phosphonooxypyruvate <=> O-Phospho-L-serine. O-Phospho-L-serine + 2-Oxoglutarate <=> 3-Phosphonooxypyruvate + L-Glutamate (R04173, EC 2.6.1.52). Catalysed by phosphoserine aminotransferase: serC (NF551_02860).
Step 3: O-Phospho-L-serine => L-Serine. O-Phospho-L-serine + H2O <=> L-Serine + Orthophosphate (R00582, EC 3.1.3.3). Catalysed by phosphoserine phosphatase: serB (NF551_08455).

[Reaction sequence 10]
Step 1: Oxaloacetate + Acetyl-CoA => Citrate. Citrate + CoA <=> Acetyl-CoA + H2O + Oxaloacetate (R00351, EC 2.3.3.1, 2.3.3.5). Catalysed by citrate synthase: NF551_12170; 2-methylcitrate synthase: NF551_06430.
Step 2: Citrate => Isocitrate. Citrate <=> cis-Aconitate + H2O (R01325, EC 4.2.1.3). Catalysed by aconitate hydratase A / 2-methylisocitrate dehydratase: NF551_07160. Then: Isocitrate <=> cis-Aconitate + H2O (R01900, EC 4.2.1.3). Catalysed by aconitate hydratase A / 2-methylisocitrate dehydratase: NF551_07160. Alternatively: Citrate <=> Isocitrate (R01324, EC 4.2.1.3). Catalysed by aconitate hydratase A / 2-methylisocitrate dehydratase: NF551_07160.
Step 3: Isocitrate => 2-Oxoglutarate. Isocitrate + NADP+ <=> Oxalosuccinate + NADPH + H+ (R01899, EC 1.1.1.42). Catalysed by isocitrate dehydrogenase: NF551_04340. Then: Oxalosuccinate <=> 2-Oxoglutarate + CO2 (R00268, EC 1.1.1.42). Catalysed by isocitrate dehydrogenase: NF551_04340. Alternatively: Isocitrate + NADP+ <=> 2-Oxoglutarate + CO2 + NADPH + H+ (R00267, EC 1.1.1.42). Catalysed by isocitrate dehydrogenase: NF551_04340.

[Reaction sequence 11]
Step 1: L-Glutamate => L-Glutamyl 5-phosphate. ATP + L-Glutamate <=> ADP + L-Glutamyl 5-phosphate (R00239, EC 2.7.2.11). Catalysed by glutamate 5-kinase: proB (NF551_09835).
Step 2: L-Glutamyl 5-phosphate => L-Glutamate 5-semialdehyde. L-Glutamate 5-semialdehyde + Orthophosphate + NADP+ <=> L-Glutamyl 5-phosphate + NADPH + H+ (R03313, EC 1.2.1.41). Catalysed by glutamate-5-semialdehyde dehydrogenase: NF551_09830.
Step 3: L-Glutamate 5-semialdehyde => (S)-1-Pyrroline-5-carboxylate. L-Glutamate 5-semialdehyde <=> (S)-1-Pyrroline-5-carboxylate + H2O (R03314). Non-enzymatic.
Step 4: (S)-1-Pyrroline-5-carboxylate => L-Proline. L-Proline + NADP+ <=> (S)-1-Pyrroline-5-carboxylate + NADPH + H+ (R01251, EC 1.5.1.2). Catalysed by pyrroline-5-carboxylate reductase: proC (NF551_13810).

[Reaction sequence 12]
Step 1: Carbamoyl phosphate + L-Ornithine => L-Citrulline. Carbamoyl phosphate + L-Ornithine <=> Orthophosphate + L-Citrulline (R01398, EC 2.1.3.3). Catalysed by ornithine carbamoyltransferase: argF (NF551_06270).
Step 2: L-Citrulline + L-Aspartate => N-(L-Arginino)succinate. ATP + L-Citrulline + L-Aspartate <=> AMP + Diphosphate + N-(L-Arginino)succinate (R01954, EC 6.3.4.5). Catalysed by argininosuccinate synthase: NF551_06280.
Step 3: N-(L-Arginino)succinate => L-Arginine + Fumarate. N-(L-Arginino)succinate <=> Fumarate + L-Arginine (R01086, EC 4.3.2.1). Catalysed by argininosuccinate lyase: NF551_03830, argH (NF551_06285).

[Reaction sequence 13]
Step 1: L-Serine => O-Acetyl-L-serine. L-Serine + Acetyl-CoA <=> O-Acetyl-L-serine + CoA (R00586, EC 2.3.1.30). Catalysed by serine O-acetyltransferase: cysE (NF551_10125).
Step 2: O-Acetyl-L-serine + Hydrogen sulfide => L-Cysteine. O-Acetyl-L-serine + Hydrogen sulfide <=> L-Cysteine + Acetate (R00897, EC 2.5.1.47). Catalysed by cysteine synthase: cysK (NF551_10120).

[Reaction sequence 14 (genes listed for only part of it)]
Step 1: L-Aspartate => 4-Phospho-L-aspartate. Reaction R00480 (NF551_01105), as in step 1 of reaction sequence 2.
Step 2: 4-Phospho-L-aspartate => L-Aspartate 4-semialdehyde. Reaction R02291 (asd), as in step 2 of reaction sequence 2.
Step 3: L-Aspartate 4-semialdehyde => L-Homoserine. Reaction R01773 (NF551_11200), as in step 3 of reaction sequence 6. Alternatively: Reaction R01775 (NF551_11200), as in step 3 of reaction sequence 6.
Step 4: L-Homoserine => O-Succinyl-L-homoserine. Succinyl-CoA + L-Homoserine <=> CoA + O-Succinyl-L-homoserine (R01777, EC 2.3.1.46). Catalysed by homoserine O-acetyltransferase/O-succinyltransferase: NF551_05560.
Step 5: O-Succinyl-L-homoserine => L-Cystathionine. O-Succinyl-L-homoserine + L-Cysteine <=> L-Cystathionine + Succinate (R03260, EC 2.5.1.48). Catalysed by cystathionine gamma-synthase: NF551_02375, NF551_13125.
Step 6: From the product of step 3: L-Homoserine => O-Phospho-L-homoserine. Reaction R01771 (thrB), as in step 4 of reaction sequence 6.
Step 7: O-Phospho-L-homoserine => L-Cystathionine. Reaction R13363. No gene is listed for this step.
Step 8: L-Cystathionine => L-Homocysteine. L-Cystathionine + H2O <=> L-Homocysteine + Ammonia + Pyruvate (R01286, EC 4.4.1.13). Catalysed by cysteine-S-conjugate beta-lyase: NF551_12490.
Step 9: L-Homocysteine => L-Methionine. Reaction R00946 or R04405. No gene is listed for this step.

[Reaction sequence 15]
Step 1: Chorismate => Anthranilate. Chorismate + Ammonia <=> Anthranilate + Pyruvate + H2O (R00985, EC 4.1.3.27). Catalysed by anthranilate synthase component I: NF551_07690. Alternatively: Chorismate + L-Glutamine <=> Anthranilate + Pyruvate + L-Glutamate (R00986, EC 4.1.3.27). Catalysed by anthranilate synthase component I: NF551_07690.
Step 2: Anthranilate => N-(5-Phospho-D-ribosyl)anthranilate. N-(5-Phospho-D-ribosyl)anthranilate + Diphosphate <=> Anthranilate + 5-Phospho-alpha-D-ribose 1-diphosphate (R01073, EC 2.4.2.18). Catalysed by anthranilate phosphoribosyltransferase: trpD (NF551_08825).
Step 3: N-(5-Phospho-D-ribosyl)anthranilate <=> 1-(2-Carboxyphenylamino)-1-deoxy-D-ribulose 5-phosphate (R03509, EC 5.3.1.24). Catalysed by phosphoribosyl isomerase A: priA.
Step 4: 1-(2-Carboxyphenylamino)-1-deoxy-D-ribulose 5-phosphate => Indoleglycerol phosphate. 1-(2-Carboxyphenylamino)-1-deoxy-D-ribulose 5-phosphate <=> Indoleglycerol phosphate + CO2 + H2O (R03508, EC 4.1.1.48). Catalysed by indole-3-glycerol phosphate synthase: trpC (NF551_07705).
Step 5: Indoleglycerol phosphate => L-Tryptophan. L-Serine + Indoleglycerol phosphate <=> L-Tryptophan + D-Glyceraldehyde 3-phosphate + H2O (R02722, EC 4.2.1.20). Catalysed by tryptophan synthase alpha chain: trpA (NF551_07715); tryptophan synthase beta chain: trpB (NF551_07710).

[Reaction sequence 16]
Step 1: Chorismate <=> Prephenate (R01715, EC 5.4.99.5). Catalysed by chorismate mutase: NF551_11800.
Step 2: Prephenate => Phenylpyruvate. Prephenate <=> Phenylpyruvate + H2O + CO2 (R01373, EC 4.2.1.51, 4.2.1.91). Catalysed by cyclohexadienyl dehydratase: NF551_02605; prephenate dehydratase: pheA (NF551_00395).
Step 3: Phenylpyruvate => L-Phenylalanine. L-Phenylalanine + 2-Oxoglutarate <=> Phenylpyruvate + L-Glutamate (R00694, EC 2.6.1.1, 2.6.1.9). Catalysed by aspartate aminotransferase: NF551_05920, NF551_12940; histidinol-phosphate aminotransferase: NF551_06125, NF551_15915.

[Reaction sequence 17]
Step 1: Chorismate => Prephenate. Reaction R01715 (NF551_11800), as in step 1 of reaction sequence 16.
Step 2: Prephenate => 3-(4-Hydroxyphenyl)pyruvate. Prephenate + NAD+ <=> 3-(4-Hydroxyphenyl)pyruvate + CO2 + NADH + H+ (R01728, EC 1.3.1.12). Catalysed by prephenate dehydrogenase: NF551_06495.
Step 3: 3-(4-Hydroxyphenyl)pyruvate => L-Tyrosine. L-Tyrosine + 2-Oxoglutarate <=> 3-(4-Hydroxyphenyl)pyruvate + L-Glutamate (R00734, EC 2.6.1.1, 2.6.1.9). Catalysed by aspartate aminotransferase: NF551_05920, NF551_12940; histidinol-phosphate aminotransferase: NF551_06125, NF551_15915.

[Reaction sequence 18 (genes listed for only part of it)]
Step 1: Pyruvate => (R)-2-Methylmalate. Reaction R07399. No gene is listed for this step.
Step 2: (R)-2-Methylmalate => 2-Methylmaleate. (R)-2-Methylmalate <=> 2-Methylmaleate + H2O (R03896, EC 4.2.1.35). Catalysed by 3-isopropylmalate/(R)-2-methylmalate dehydratase large subunit: leuC (NF551_10520); 3-isopropylmalate/(R)-2-methylmalate dehydratase small subunit: leuD (NF551_10515).
Step 3: 2-Methylmaleate => D-erythro-3-Methylmalate. 2-Methylmaleate + H2O <=> D-erythro-3-Methylmalate (R03898, EC 4.2.1.35). Catalysed by 3-isopropylmalate/(R)-2-methylmalate dehydratase large subunit: leuC; 3-isopropylmalate/(R)-2-methylmalate dehydratase small subunit: leuD.
Step 4: D-erythro-3-Methylmalate => 2-Oxobutanoate. 2-Oxobutanoate + CO2 + NADH + H+ <=> D-erythro-3-Methylmalate + NAD+ (R00994, EC 1.1.1.85). Catalysed by 3-isopropylmalate dehydrogenase: NF551_10610.

[Reaction sequence 19 (genes listed for only part of it)]
Step 1: D-Ribulose 5-phosphate + Formaldehyde <=> D-arabino-Hex-3-ulose 6-phosphate. Reaction R05338. No gene is listed for this step.
Step 2: D-arabino-Hex-3-ulose 6-phosphate <=> D-Fructose 6-phosphate. Reaction R05339. No gene is listed for this step.
Step 3: D-Fructose 6-phosphate <=> D-Fructose 1,6-bisphosphate. ATP + D-Fructose 6-phosphate <=> ADP + D-Fructose 1,6-bisphosphate (R00756, EC 2.7.1.11). Catalysed by ATP-dependent phosphofructokinase / diphosphate-dependent phosphofructokinase: NF551_12970.
Step 4: D-Fructose 1,6-bisphosphate <=> D-Glyceraldehyde 3-phosphate. D-Fructose 1,6-bisphosphate <=> Glycerone phosphate + D-Glyceraldehyde 3-phosphate (R01068, EC 4.1.2.13). Catalysed by fructose-bisphosphate aldolase, class II: fbaA (NF551_00850), NF551_02930.

[Further reactions]
  L-Threonine => 2-Oxobutanoate. L-Threonine <=> 2-Oxobutanoate + Ammonia (R00996, EC 4.3.1.19). Catalysed by threonine dehydratase: ilvA (NF551_04625).
  L-Methionine => S-Adenosyl-L-methionine. Orthophosphate + Diphosphate + S-Adenosyl-L-methionine <=> ATP + L-Methionine + H2O (R00177, EC 2.5.1.6). Catalysed by S-adenosylmethionine synthetase: metK (NF551_09100).
  L-Arogenate => L-Phenylalanine. L-Arogenate <=> L-Phenylalanine + H2O + CO2 (R00691, EC 4.2.1.51, 4.2.1.91). Catalysed by cyclohexadienyl dehydratase: NF551_02605; prephenate dehydratase: pheA.
  L-Serine + L-Homocysteine => L-Cystathionine. L-Serine + L-Homocysteine <=> L-Cystathionine + H2O (R01290, EC 4.2.1.22). Catalysed by cystathionine beta-synthase: NF551_13130.
  D-Ribose 5-phosphate => 5-Phospho-alpha-D-ribose 1-diphosphate. ATP + D-Ribose 5-phosphate <=> AMP + 5-Phospho-alpha-D-ribose 1-diphosphate (R01049, EC 2.7.6.1). Catalysed by ribose-phosphate pyrophosphokinase: NF551_04900, NF551_17865.
  Pyruvate => Oxaloacetate. ATP + Pyruvate + HCO3- <=> ADP + Orthophosphate + Oxaloacetate (R00344, EC 6.4.1.1). Catalysed by pyruvate carboxylase: NF551_06650.
  3-Methyl-2-oxobutanoic acid => alpha-Isopropylmalate. alpha-Isopropylmalate + CoA <=> Acetyl-CoA + 3-Methyl-2-oxobutanoic acid + H2O (R01213, EC 2.3.3.13). Catalysed by 2-isopropylmalate synthase: leuA (NF551_08910).
  alpha-Isopropylmalate => (2R,3S)-3-Isopropylmalate. (2R,3S)-3-Isopropylmalate <=> alpha-Isopropylmalate (R10170, EC 4.2.1.33). Catalysed by 3-isopropylmalate/(R)-2-methylmalate dehydratase large subunit: leuC; 3-isopropylmalate/(R)-2-methylmalate dehydratase small subunit: leuD.
  (2R,3S)-3-Isopropylmalate => 4-Methyl-2-oxopentanoate. (2R,3S)-3-Isopropylmalate + NAD+ <=> 4-Methyl-2-oxopentanoate + CO2 + NADH + H+ (R10052, EC 1.1.1.85). Catalysed by 3-isopropylmalate dehydrogenase: NF551_10610.
  L-Aspartate <=> Oxaloacetate. L-Aspartate + 2-Oxoglutarate <=> Oxaloacetate + L-Glutamate (R00355, EC 2.6.1.1). Catalysed by aspartate aminotransferase: NF551_05920, NF551_12940.
  L-Glutamate => L-Glutamine. ATP + L-Glutamate + Ammonia <=> ADP + Orthophosphate + L-Glutamine (R00253, EC 6.3.1.2). Catalysed by glutamine synthetase: NF551_04260, NF551_06860, glnA (NF551_06885).
  L-Glutamine => L-Glutamate. 2 L-Glutamate + NADP+ <=> L-Glutamine + 2-Oxoglutarate + NADPH + H+ (R00114, EC 1.4.1.13). Catalysed by glutamate synthase (NADPH) large chain: gltB (NF551_07725); glutamate synthase (NADPH) small chain: NF551_07730.
  L-Threonine <=> Glycine. L-Threonine <=> Glycine + Acetaldehyde (R00751, EC 4.1.2.48). Catalysed by threonine aldolase: NF551_07340.
  Glycine <=> L-Serine. 5,10-Methylenetetrahydrofolate + Glycine + H2O <=> Tetrahydrofolate + L-Serine (R00945, EC 2.1.2.1). Catalysed by glycine hydroxymethyltransferase: NF551_04400, NF551_15775.
  L-Serine => Pyruvate. L-Serine <=> Pyruvate + Ammonia (R00220, EC 4.3.1.17, 4.3.1.19). Catalysed by L-serine dehydratase: NF551_15770; threonine dehydratase: ilvA.
  2-Oxoglutarate <=> L-Glutamate. L-Alanine + 2-Oxoglutarate <=> Pyruvate + L-Glutamate (R00258, EC 2.6.1.2). Catalysed by alanine-synthesizing transaminase: NF551_07835, NF551_12325.
  (S)-1-Pyrroline-5-carboxylate => L-Proline. L-Proline + NAD+ <=> (S)-1-Pyrroline-5-carboxylate + NADH + H+ (R01248, EC 1.5.1.2). Catalysed by pyrroline-5-carboxylate reductase: proC.
  O-Phospho-L-serine => L-Cysteine. O-Phospho-L-serine + Hydrogen sulfide <=> L-Cysteine + Orthophosphate (R07274, EC 2.5.1.47). Catalysed by cysteine synthase: cysK.
  L-Histidinol => L-Histidine. L-Histidinol + 2 NAD+ + H2O <=> L-Histidine + 2 NADH + 2 H+ (R01158, EC 1.1.1.23). Catalysed by histidinol dehydrogenase: hisD.
  L-Leucine <=> 4-Methyl-2-oxopentanoate. L-Leucine + 2-Oxoglutarate <=> 4-Methyl-2-oxopentanoate + L-Glutamate (R01090, EC 2.6.1.42). Catalysed by branched-chain amino acid aminotransferase: NF551_10605.

This pathway is Biosynthesis of amino acids - Arthrobacter caoxuetaonis.
KEGG pathway acao01230
Class: Pathway map

[Modules complete in this genome]
  Valine/isoleucine biosynthesis, pyruvate => valine / 2-oxobutanoate => isoleucine (M00019)
  Serine biosynthesis, glycerate-3P => serine (M00020)
  Cysteine biosynthesis, serine => cysteine (M00021)
  Shikimate pathway, phosphoenolpyruvate + erythrose-4P => chorismate (M00022)
  Histidine biosynthesis, PRPP => histidine (M00026)
  Ornithine biosynthesis, glutamate => ornithine (M00028)
  Citrate cycle, first carbon oxidation, oxaloacetate => 2-oxoglutarate (M00010)
  Glycolysis, core module involving three-carbon compounds (M00002)
  PRPP biosynthesis, ribose-5P => PRPP (M00005)
  Pentose phosphate pathway, non-oxidative phase, fructose-6P => ribose-5P (M00007)
  Proline biosynthesis, glutamate => proline (M00015)
  Lysine biosynthesis, succinyl-DAP pathway, aspartate => lysine (M00016)
  Threonine biosynthesis, aspartate => homoserine => threonine (M00018)
  Isoleucine biosynthesis, threonine => 2-oxobutanoate => isoleucine (M00570)
  Leucine biosynthesis, 2-oxoisovalerate => 2-oxoisocaproate (M00432)
  Arginine biosynthesis, ornithine => arginine (M00844)
